# Citrate cycle (TCA cycle) - Helicobacter pylori Shi470
KEGG pathway hps00020
Organism: Helicobacter pylori Shi470 (Prokaryotes > Bacteria > Campylobacterota > Helicobacter)
Derived from the reference map by orthology, which does not show that the pathway is active here.
Class: Metabolism > Carbohydrate metabolism

[Citrate cycle, first carbon oxidation, oxaloacetate => 2-oxoglutarate (module M00010, complete in this genome)]
1. Oxaloacetate + Acetyl-CoA <=> Citrate. Citrate + CoA <=> Acetyl-CoA + H2O + Oxaloacetate (R00351, EC 2.3.3.1). Catalysed by citrate synthase: gltA (HPSH_00130).
2. Citrate <=> Isocitrate. Citrate <=> cis-Aconitate + H2O (R01325, EC 4.2.1.3). Catalysed by aconitate hydratase 2 / 2-methylisocitrate dehydratase: HPSH_02915. Then: Isocitrate <=> cis-Aconitate + H2O (R01900, EC 4.2.1.3). Catalysed by aconitate hydratase 2 / 2-methylisocitrate dehydratase: HPSH_02915. Alternatively: Citrate <=> Isocitrate (R01324, EC 4.2.1.3). Catalysed by aconitate hydratase 2 / 2-methylisocitrate dehydratase: HPSH_02915.
3. Isocitrate => 2-Oxoglutarate. Isocitrate + NADP+ <=> Oxalosuccinate + NADPH + H+ (R01899, EC 1.1.1.42). Catalysed by isocitrate dehydrogenase: HPSH_00135. Then: Oxalosuccinate <=> 2-Oxoglutarate + CO2 (R00268, EC 1.1.1.42). Catalysed by isocitrate dehydrogenase: HPSH_00135. Alternatively: Isocitrate + NADP+ <=> 2-Oxoglutarate + CO2 + NADPH + H+ (R00267, EC 1.1.1.42). Catalysed by isocitrate dehydrogenase: HPSH_00135.

[Citrate cycle (TCA cycle, Krebs cycle) (module M00009, partly present)]
1. Acetyl-CoA + Oxaloacetate <=> Citrate. Reaction R00351 (gltA), as in step 1 of module M00010.
2. Citrate <=> Isocitrate. Reaction R01325 (HPSH_02915), as in step 2 of module M00010. Then: Reaction R01900 (HPSH_02915), as in step 2 of module M00010. Alternatively: Reaction R01324 (HPSH_02915), as in step 2 of module M00010.
3. Isocitrate => 2-Oxoglutarate. Reaction R01899 (HPSH_00135), as in step 3 of module M00010. Then: Reaction R00268 (HPSH_00135), as in step 3 of module M00010. Alternatively: Reaction R00267 (HPSH_00135), as in step 3 of module M00010.
4. 2-Oxoglutarate + Enzyme N6-(lipoyl)lysine => [Dihydrolipoyllysine-residue succinyltransferase] S-succinyldihydrolipoyllysine. Reaction R00621 then R03316 or R01700. No gene is listed for this step.
5. [Dihydrolipoyllysine-residue succinyltransferase] S-succinyldihydrolipoyllysine <=> Succinyl-CoA + Enzyme N6-(dihydrolipoyl)lysine. Reaction R02570. No gene is listed for this step.
6. Enzyme N6-(dihydrolipoyl)lysine <=> Enzyme N6-(lipoyl)lysine. Reaction R07618. No gene is listed for this step.
Alternative to steps 4-5: 2-Oxoglutarate <=> Succinyl-CoA. 2 Reduced ferredoxin + Succinyl-CoA + CO2 + 2 H+ <=> 2 Oxidized ferredoxin + 2-Oxoglutarate + CoA (R01197, EC 1.2.7.11, 1.2.7.3). Catalysed by 2-oxoglutarate/2-oxoacid ferredoxin oxidoreductase subunit alpha: oorA (HPSH_03920); 2-oxoglutarate/2-oxoacid ferredoxin oxidoreductase subunit beta: oorB (HPSH_03915); 2-oxoglutarate ferredoxin oxidoreductase subunit delta: oorD (HPSH_03925); 2-oxoglutarate ferredoxin oxidoreductase subunit gamma: oorC (HPSH_03910).
7. Succinyl-CoA <=> Succinate. Reaction R00405 or R00432 or R00727 or R10343. No gene is listed for this step.
8. Succinate <=> Fumarate. Quinone + Succinate <=> Hydroquinone + Fumarate (R02164, EC 1.3.5.1). Catalysed by succinate dehydrogenase flavoprotein subunit: HPSH_00985; succinate dehydrogenase iron-sulfur subunit: frdB (HPSH_00980); succinate dehydrogenase subunit C: HPSH_00990.
9. Fumarate <=> (S)-Malate. (S)-Malate <=> Fumarate + H2O (R01082, EC 4.2.1.2). Catalysed by fumarate hydratase, class II: fumC (HPSH_06850).
10. (S)-Malate => Oxaloacetate. (S)-Malate + Quinone <=> Oxaloacetate + Hydroquinone (R00361, EC 1.1.5.4). Catalysed by malate dehydrogenase (quinone): HPSH_00425.

[Further reactions]
Pyruvate <=> Acetyl-CoA. 2 Reduced ferredoxin + Acetyl-CoA + CO2 + 2 H+ <=> 2 Oxidized ferredoxin + Pyruvate + CoA (R01196, EC 1.2.7.1, 1.2.7.11). Catalysed by pyruvate ferredoxin oxidoreductase alpha subunit: porA (HPSH_05705); pyruvate ferredoxin oxidoreductase beta subunit: HPSH_05710; pyruvate ferredoxin oxidoreductase delta subunit: porD (HPSH_05700); pyruvate ferredoxin oxidoreductase gamma subunit: HPSH_05695; 2-oxoglutarate/2-oxoacid ferredoxin oxidoreductase subunit alpha: oorA; 2-oxoglutarate/2-oxoacid ferredoxin oxidoreductase subunit beta: oorB.

[Modules complete in this genome]
Citrate cycle, first carbon oxidation, oxaloacetate => 2-oxoglutarate (M00010)
Pyruvate oxidation, pyruvate => acetyl-CoA (M00307)
